AGORA 1.03 Aeromonas veronii B565: Glutathione metabolism
Organism: Aeromonas veronii B565
8 reactions and 13 genes.

reaction | equation | compartment | EC | gene rule | PMID
(5-Glutamyl)-peptide:amino-acid 5-glutamyltransferase | L-3-Cyanoalanine + L-glutamate(1-) + H+ <=> gamma-Glutamyl-beta-cyanoalanine + H2O | cytosol | - | g.3886.peg.2311 | -
(5-Glutamyl)-peptide:amino-acid 5-glutamyltransferase | L-3-Cyanoalanine + L-glutamate(1-) + 2 H+ => gamma-Glutamyl-3-aminopropiononitrile + CO2 + H2O | cytosol | - | g.3886.peg.2311 | -
Alanyl Aminopeptidase (Cys-Gly) | L-cysteinylglycine + H2O => L-cysteine + Glycine | cytosol | 3.4.11.1, 3.4.11.2, 3.4.11.23 | g.3886.peg.2470 or g.3886.peg.1552 or g.3886.peg.1732 or g.3886.peg.2987 or (g.3886.peg.1186 or g.3886.peg.1223) or g.3886.peg.926 | -
Gamma-Glutamylcysteine Synthetase | ATP + L-cysteine + L-glutamate(1-) => ADP + gamma-L-Glutamyl-L-cysteine + H+ + phosphate | cytosol | 6.3.2.2 | g.3886.peg.2810 | -
Glutathione Synthetase | ATP + gamma-L-Glutamyl-L-cysteine + Glycine => ADP + Reduced glutathione + H+ + phosphate | cytosol | 6.3.2.3 | g.3886.peg.2026 | -
Glutathione Peroxidase | 2 Reduced glutathione + Hydrogen peroxide => Oxidized glutathione + 2 H2O | cytosol | - | (g.3886.peg.2449 or g.3886.peg.1147) or (g.3886.peg.1147 or g.3886.peg.2449) | -
glutathione disulfide reductase | 2 Reduced glutathione + NADP+ <=> Oxidized glutathione + H+ + NADPH | cytosol | - | g.3886.peg.534 | -
Gamma-glutamyltransferase | L-cysteinylglycine + L-glutamate(1-) => Reduced glutathione + H2O | cytosol | - | g.3886.peg.2311 | -